One subsystem of SRR9205555.asm1 (Gibbons-Lab/2021_microbiome_course_data), a genome-scale metabolic model of an organism or community that the file does not name: 4 reactions and 4 genes.
The model file names no subsystems; reactions are grouped by the subsystem or pathway that their identifiers have in BiGG, VMH, KEGG or MetaCyc, so a group may be only a fragment of its pathway.

reaction | equation | compartment | EC | gene rule | PMID
FMN reductase  NADPH dependent | FMN C17H19N4O9P + H+ + NADPH -> Flavin mononucleotide reduced C17H21N4O9P + NADP+ | cytosol | - | k141_136_6 | -
Menaquinol oxidase  71 protons | 2 H+ [cytosol] + Menaquinol 7 [cytosol] + 0.5 O2 [cytosol] -> H2O [cytosol] + 2 H+ [extracellular space] + Menaquinone 7 [cytosol] | several | - | k141_541_336 | -
NADH dehydrogenase  Menaquinone 7  no proton | H+ + Menaquinone 7 + NADH -> Menaquinol 7 + NAD+ | cytosol | - | k141_178_52 | -
Nitrate reductase | 2 H+ [cytosol] + Menaquinol 7 [cytosol] + Nitrate [cytosol] -> H2O [cytosol] + 2 H+ [extracellular space] + Menaquinone 7 [cytosol] + Nitrite [cytosol] | several | - | k141_494_52 | -

Subsystem: Membrane bioenergetics